metaCycRxns (SysBioChalmers/RAVEN): Reactions with no subsystem (part 19 of 24)
Organism: an organism or community that the file does not name
6815 reactions.

reaction | equation | compartment | EC | gene rule | PMID
RXN-15995 | -Cys- + (2R,3E)-phycocyanobilin => Beta-Allophycocyanins-PCB84 | several | 4.4.1.29 | - | -
RXN-20505 | a 3-dehydrosphinganine + NADPH + H+ => DIHYDRO-SPHINGOSINE + NADP | several | 1.1.1.102 | - | 21421810
RXN-19477 | CoA + Myosin light chain => Adenosine 3-5-bisphosphate + H+ + ACP | several | 2.7.8.7 | - | -
RXN0-5210 | Glcp-alpha-octyl + UDP-D-galacto-1,4-furanose => Galf-beta-1,6-Glcp-alpha-octyl + H+ + UDP | several | - | - | -
N-benzoyl-L-alanine-amidohydrolase | Peptide-with-C-terminal-L-alanine + H2O => L-Alanine + C-terminal proteinogenic amino-acid residue | several | 3.4.17.6 | - | -
RXN-16510 | 4-(4-deoxy-alpha-L-threo-hex-4-enopyranosyluronic acid)-2-acetamido-2-deoxy-D-galactose + H2O => 5-Dehydro-4-deoxy-D-glucuronate + N-acetyl-D-galactosamine | several | - | - | -
ATP:N-acetyl-D-galactosamine 1-phosphotransferase | ATP + N-acetyl-D-galactosamine => ADP + N-Acetyl-D-galactosamine 1-phosphate + H+ | several | 2.7.1.162, 2.7.1.157 | - | -
oviductal protease | Egg-glycoprotein-Gp43 + H2O => Egg-glycoprotein-Gp41 + C-terminal proteinogenic amino-acid residue | several | 3.4.21.120 | - | -
RXN0-5209 | ADP + ATP + H+ => ApppA + PPi | several | - | - | -
P1,P3-Bis(5'-adenosyl) triphosphate adenylohydrolase | ApppA + H2O => ADP + AMP + 2 H+ | several | 3.6.1.29 | - | -
1-naphthol glucuronyltransferase | Non-Glucur-Glucuronoside-Acceptors + UDPglucuronate => Glucuronosylated-Glucuronoside-Acceptors + H+ + UDP | several | 2.4.1.17 | - | -
RXN-17185 | 4 D-methylmalonyl-CoA + Arachidoyl-ACPs + 8 NADPH + 12 H+ => C32-mycocerosyl-MAS + 4 CO2 + 4 CoA + 8 NADP + 4 H2O | several | 2.3.1.111 | - | -
RXN-19148 | CPD-20642 + H2O => 5-Oxoproline + CPD-20643 | several | 3.4.19.6 | - | -
(R)-amidase | 2-carbamoylethan-1-aminium + H2O => NH3 + beta-Alanine | several | 3.5.1.100 | - | -
D-2,6-Diaminohexanoic acid 5,6-aminomutase | D-Lysine => (2R,5S)-2,5-bis(azaniumyl)hexanoate | several | 5.4.3.3 | - | -
(R)-piperazine-2-carboxamide amidohydrolase | (3R)-3-carbamoylpiperazin-1-ium + H2O => NH3 + (2R)-piperazin-1-ium-2-carboxylate | several | 3.5.1.100 | - | 15066183
ATP:[elongation factor 2] phosphotransferase | ATP + EF2 <=> ADP + Elongation-factor-2-P | several | 2.7.11.20 | - | -
RXN0-5208 | 2 ATP + H+ => AppppA + PPi | several | - | - | -
RXN-17184 | 4 D-methylmalonyl-CoA + 8 NADPH + 12 H+ + Stearoyl-[acyl-carrier protein] => C30-mycocerosyl-MAS + 4 CO2 + 4 CoA + 8 NADP + 4 H2O | several | 2.3.1.111 | - | -
RXN-17248 | 2 C30-mycocerosyl-MAS + (3R,4S,9R,11R)-27-(4-hydroxyphenyl)-3-methoxy-4-methylheptacosane-9,11-diol => C95-dimycocerosyl phenolphthiocerol + 2 ACP | several | 2.3.1.282 | - | -
RXN-18435 | DNA-With-GO + H2O => 2-amino-7,9-dihydro-1H-purine-6,8-dione + DNA with removed adenine mismatch leaving an AP site | several | 3.2.2.23 | - | -
(S)-2-O-Sulfolactate 2-sulfohydrolase | (S)-2-O-Sulfolactate + H2O => L-Lactate + H+ + Sulfate | several | 3.1.6.17 | - | -
D-Glycerate-2-phosphate phosphohydrolase | 2-Phospho-D-glycerate + H2O => Glycerate + Phosphate | several | 3.1.3.20 | - | -
adentylate kinase (GTP) | AMP + GTP => ADP + GDP | several | 2.7.4.4 | - | 8650159
RXN-20483 | NAD + Quinate => 5-Dehydroquinate + NADH + H+ | several | 1.1.1.24 | - | -
RXN-13588 | 3-methylcrotonoyl-CoA-carboxylase-lysine + 3 S-Adenosyl-L-methionine => 3 S-Adenosyl-homocysteine + Fructose-BisPO4-Aldolase-Tri-Me-Lysine + 3 H+ | several | 2.1.1.259 | - | -
UDPglucuronate 5'-epimerase | UDPglucuronate <=> UDP-L-iduronate | several | 5.1.3.12 | - | -
Glycerophosphodiester phosphodiesterase (Glycerophosphoglycerol) | Glycerophosphoglycerol + H2O => Glycerol + Glycerol-3-phosphate + H+ | several | 3.1.4.46 | - | 18083802
RXN-20478 | H2O + a thymine glycol in DNA => 5,6-dihydroxy-5-methyldihydropyrimidine-2,4(1H,3H)-dione + DNA with removed adenine mismatch leaving an AP site | several | - | - | -
FAAH | (9Z)-9-Octadecenamide + H2O => NH3 + Oleate | several | 3.5.1.99 | - | -
DIBOA-glucoside 4-O-methyltransferase | (2R)-4-hydroxy-3-oxo-3,4-dihydro-2H-1,4-benzoxazin-2-yl beta-D-glucopyranoside + S-Adenosyl-L-methionine => S-Adenosyl-homocysteine + 4-O-met-DIBOA-Glc + H+ | several | - | - | -
RXN-20459 | S-Adenosyl-L-methionine <=> (R)-S-adenosyl-L-methionine | several | - | - | -
RXN-13008 | 3-OXO-EICOSAPENTAENOYL-ACP + NADPH + H+ => 3-HYDROXY-DOCOSAPENTAENOYL-ACP + NADP | several | 2.3.1.86, 2.3.1.85, 1.1.1.100 | - | -
RXN-13009 | 3-HYDROXY-DOCOSAPENTAENOYL-ACP <=> DOCOSAPENTAENOYL-2-ENOYL-ACP + H2O | several | - | - | -
RXN-13010 | DOCOSAPENTAENOYL-2-ENOYL-ACP + NADH + H+ <=> DOCOSAPENTAENOYL-ACP + NAD | several | - | - | -
RXN-13011 | DOCOSAPENTAENOYL-ACP + H2O => Acyl carrier protein + Docosapentaenoic acid + H+ | several | 3.1.2.14 | - | -
RXN-15230 | dTDP-3-amino-2,3,6-trideoxy-3-C-methyl-4-O-methyl-beta-L-arabino-hexopyranose + 2 NADPH + 2 O2 + H+ => dTDP-2,3,6-trideoxy-3-C-methyl-4-O-methyl-3-nitroso-beta-L-arabino-hexopyranose + 2 NADP + 3 H2O | several | 1.14.13.187 | - | -
D-iditol 2-dehydrogenase | D-Iditol + NAD <=> Sorbose + NADH + H+ | several | 1.1.1.15 | - | -
RXN-14364 | D-Tagatose <=> Sorbose | several | 5.1.3.31 | - | 17936787
RXN-20457 | NADPH + H2O => (6S)-6-beta-Hydroxy-1,4,5,6-tetrahydronicotinamide-adenine dinucleotide 2'-phosphate | several | - | - | 21994945
(6S)-6beta-hydroxy-1,4,5,6-tetrahydronicotinamide-adenine-dinucleotide-phosphate hydro-lyase (ADP-hydrolysing; NADPH-forming) | ADP + (6S)-6-beta-Hydroxy-1,4,5,6-tetrahydronicotinamide-adenine dinucleotide 2'-phosphate => AMP + NADPH + H+ + Phosphate | several | 4.2.1.136 | - | 21994945
(6S)-6beta-hydroxy-1,4,5,6-tetrahydronicotinamide-adenine-dinucleotide-phosphate hydro-lyase (ATP-hydrolysing; NADPH-forming) | ATP + (6S)-6-beta-Hydroxy-1,4,5,6-tetrahydronicotinamide-adenine dinucleotide 2'-phosphate <=> ADP + NADPH + H+ + Phosphate | several | 4.2.1.93 | - | -
RXN-20456 | NADPH + H2O => (6R)-6beta-Hydroxy-1,4,5,6-tetrahydronicotinamide-adenine dinucleotide phosphate | several | - | - | 21994945
(6R)-6beta-hydroxy-1,4,5,6-tetrahydronicotinamide-adenine-dinucleotide-phosphate 6-epimerase | (6R)-6beta-Hydroxy-1,4,5,6-tetrahydronicotinamide-adenine dinucleotide phosphate => (6S)-6-beta-Hydroxy-1,4,5,6-tetrahydronicotinamide-adenine dinucleotide 2'-phosphate | several | 5.1.99.6 | - | 21994945
Oxyuranus scutellatus prothrombin-activating proteinase | Prothrombins + H2O => N-Terminal amino acid + C-terminal proteinogenic amino-acid residue + Thrombins | several | 3.4.21.60 | - | -
ATP:[protein]-N6-D-fructosyl-L-lysine 3-phosphotransferase | ATP + N(6)-(D-fructosyl)-L-lysine(1+) residue => ADP + H+ + N(6)-(3-O-phospho-D-fructosyl)-L-lysine residue | several | 2.7.1.171 | - | -
matrix metalloproteinase 14 | Collagenases + H2O => C-terminal proteinogenic amino-acid residue + Procollagenases | several | 3.4.24.80 | - | -
RXN-20455 | Farnesyldiphosphate + H2O => (+)-valerianol + PPi | several | - | - | -
UDPglucosamine 4-epimerase | UDP-glucosamine <=> UDP-galactosamine | several | 5.1.3.16 | - | -
2',3'-Cyclic GMP 3'-nucleotidohydrolase | 2',3'-Cyclic GMP + H2O => Gp + H+ | several | 3.1.4.16 | - | -
Guanosine 3'-phosphate phosphohydrolase | Gp + H2O => Guanosine + Phosphate | several | 3.1.3.6 | - | 15489502
Oxyuranus scutellatus prothrombin-activating proteinase | Prothrombins + H2O => N-Terminal amino acid + C-terminal proteinogenic amino-acid residue + Thrombins | several | 3.4.21.6 | - | -
RXN0-5190 | Peptidoglycan-dimer => GlcNAc-1-6-anhydro-MurNAc-pentapeptide + NAcMur-Peptide-NAcGlc-Undecaprenols | several | - | - | -
RXN-14712 | NAcMur-Peptide-NAcGlc-Undecaprenols => Bactoprenyl diphosphate | several | 2.4.1.129 | - | -
RXN-18033 | NAcMur-Peptide-NAcGlc-Undecaprenols + Teichoic-Acid + H2O => (2Z,6Z,10Z,14Z,18Z,22Z,26Z,30Z,34E,38E)-3,7,11,15,19,23,27,31,35,39,43-undecamethyltetratetraconta-2,6,10,14,18,22,26,30,34,38,42-undecaen-1-yl phosphate + 2 H+ + R-(2R)-glycerylphospho)-N-acetyl-beta-D-mannosaminyl-(1->4)-N-acetyl-alpha-D-glucosaminyl-phospho-lipid II + Bactoprenyl diphosphate | several | - | - | -
D-alanine carboxypeptidase | NAcMur-Peptide-NAcGlc-Undecaprenols + H2O => D-Alanine + NAcMur-4Peptide-NAcGlc-Undecaprenols | several | 3.4.16.4 | - | -
UDP-D-galacturonate carboxy-lyase | H+ + UDPgalacturonate <=> CO2 + UDP-L-arabinose | several | 4.1.1.67 | - | -
UTP:aldose-1-phosphate nucleotidyltransferase | beta-L-Arabinose 1-phosphate + H+ + UDP <=> UDP-L-arabinose + Phosphate | several | 2.7.7.37 | - | -
Os03g0599800 protein | UDP-L-arabinofuranose <=> UDP-L-arabinose | several | 5.4.99.30 | - | -
RXN-19195 | ATP + CoA + (3E)-pent-3-enoate => AMP + 3-pentenoyl-CoA + PPi | several | 6.2.1.2 | - | -
4-hydroxybutyryl-CoA dehydratase | 4-Hydroxybutyryl-CoA => 3-Butenoyl-CoA + H2O | several | - | - | -
Vinylacetyl-CoA delta3-delta2-isomerase | 3-Butenoyl-CoA => Crotonyl-CoA | several | 5.3.3.3 | - | -
3-methyladenine DNA glycosylase I | DNA-3-methyladenines + H2O => 3-Methyladenine + DNA with removed adenine mismatch leaving an AP site | several | 3.2.2.20 | - | -
N-Phosphocreatine hydrolase | Phosphocreatine + H2O => Creatine + Phosphate | several | 3.9.1.1 | - | -
RXN-14058 | Scutellarein + UDPglucuronate <=> 5,6-dihydroxy-2-(4-hydroxyphenyl)-4-oxo-4H-chromen-7-yl beta-D-glucopyranosiduronate + H+ + UDP | several | 2.4.1.253 | - | -
FAP2 | O2 + Saccharopine + H2O => Allysine + L-Glutamate + H2O2 | several | 1.5.3.18 | - | -
RXN-15855 | CPD-17106 + NAD + H2O => Syringic acid + NADH + 2 H+ | several | 1.2.1.29 | - | 24916011
RXN-18426 | S-Adenosyl-L-methionine + (+)-Reticuline => S-Adenosyl-homocysteine + (+)-Tembetarine + H+ | several | 2.1.1.337 | - | -
Bitis gabonica venom serine proteinase | a fibrinogen + H2O => Fibrinopeptide-A + Fibrinopeptide-B | several | 3.4.21.55 | - | -
D-fuconate dehydratase | L-Fuconate <=> 2-Dehydro-3-deoxy-D-fuconate + H2O | several | 4.2.1.67 | - | -
CYTD-RED-RXN | Cytochromes-B-Reduced + Cytochromes-D-Oxidized => Cytochromes-B-Oxidized + Cytochromes-D-Reduced | several | - | - | -
3'-Phosphoadenylylsulfate nucleotidohydrolase | 3-phosphoadenylylsulfate + H2O => Adenosine 3-5-bisphosphate + 2 H+ + Sulfate | several | 3.6.2.2 | - | -
RXN-14054 | 2-Hydroxypropiophenone + NADP <=> Pyruvophenone + NADPH + H+ | several | 1.1.1.320 | - | -
RXN-15992 | -Cys- + (2R,3E)-phycocyanobilin => Beta-C-phycocyanin-PCB155 | several | 4.4.1.30 | - | -
N-acylpeptide hydrolase | N-Acyl-Peptides + H2O => N-Acylated-Amino-Acids + N-Terminal amino acid | several | 3.4.19.1 | - | -
3-deoxy-D-manno-octulosonate hydrolase | kdo2-lipid a + H2O => KDO-lipid A + KDO | several | 3.2.1.144 | - | 20801884
RXN-18392 | KDO (CPD-19753) <=> KDO (KDO) | several | - | - | -
3.4.22.63-RXN | Brachyurin-Substrates + H2O => 2 H+ + 2 C-terminal proteinogenic amino-acid residue | several | 3.4.22.63 | - | -
1-hydroxyphenazine synthase | phenazine-1-carboxylic acid + NADH + O2 + 2 H+ <=> CO2 + 1-hydroxyphenazine + NAD + H2O | several | 1.14.13.218 | - | 18416536
gamma-renin | Synthetic-Tetradecapeptide-Renins + H2O => Angiotensin I + Cleaved-Synthetic-Tetradeca-Renins | several | 3.4.21.54 | - | -
PTP-A | Peptides-with-pro-in-3rd-position + H2O => N-Terminal amino acid + Prolyltripeptides | several | 3.4.14.12 | - | -
(+)-beta-caryophyllene synthase | Farnesyldiphosphate => (+)-(E)-beta-caryophyllene + PPi | several | 4.2.3.89 | - | -
(+)-beta-caryophyllene hydrolase [cyclizing, (+)-caryolan-1-ol-forming] | (+)-(E)-beta-caryophyllene + H2O <=> (+)-Caryolan-1-ol | several | 4.2.1.138 | - | -
RXN0-5185 | 6-Phospho-D-gluconate + H2O => GLCN + Phosphate | several | - | - | -
3'-Phosphoadenylylsulfate:L-tyrosine-methyl-ester sulfotransferase | L-Tyrosine methyl ester + 3-phosphoadenylylsulfate => Adenosine 3-5-bisphosphate + L-Tyrosine methyl ester 4-sulfate + H+ | several | 2.8.2.9 | - | -
RXN-15223 | aldehydo-tyvelose => 3,6-dideoxy-D-mannose | several | - | - | -
ATP:[G-protein-coupled receptor] phosphotransferase | ATP + G-protein-coupled-receptors <=> ADP + Phos-G-protein-coupled-receptors | several | 2.7.11.16 | - | -
diphosphate-purine nucleoside kinase | PPi + Purine-Ribonucleosides <=> H+ + Phosphate + 5'-Phosphomononucleotide | several | 2.7.1.143 | - | -
RXN0-5051 | PepB-Aminopeptidase-Substrates + H2O => Amino-Acids-20 + N-Terminal amino acid | several | 3.4.11.23 | - | -
Acetoin:NAD+ oxidoreductase | DTYL + NADH + H+ => ACTN + NAD | several | - | - | -
RXN0-5184 | Phosphate => Glucose-1-phosphate | several | 2.4.1.1 | - | -
RXN-18423 | Bacteriochlorophyllide-d + S-Adenosyl-L-methionine + H2O => 7-hydroxy-bacteriochlorophyllide-d + 5'-Deoxyadenosine + L-Methionine + H+ | several | - | - | 10841582
RXN-18424 | 7-hydroxy-bacteriochlorophyllide-d + S-Adenosyl-L-methionine + H2O => 7-dihydroxy-bacteriochlorophyllide-d + 5'-Deoxyadenosine + L-Methionine + H+ | several | - | - | 10841582
RXN-18425 | 7-dihydroxy-bacteriochlorophyllide-d => Bacteriochlorophyllide-f + H2O | several | - | - | -
RXN-15222 | Colitose => 3,6-dideoxy-L-xylo-hexose | several | - | - | -
acetoin:NADP+ oxidoreductase | DTYL + NADPH + H+ => ACTN + NADP | several | - | - | -
(2E,6E)-farnesyl-diphosphate diphosphate-lyase [(-)-alpha-gurjunene-forming] | Farnesyldiphosphate => (-)-alpha-Gurjunene + PPi | several | 4.2.3.72 | - | -
RXN-18422 | Bacteriochlorophyllide-d + 2 S-Adenosyl-L-methionine + H2O => Bacteriochlorophyllide-f + 2 5'-Deoxyadenosine + 2 L-Methionine + 2 H+ | several | 1.17.98.2 | - | 10841582
E thrombin | a fibrinogen + 2 H2O => Chymotrypsin-C-Substrates + Fibrinopeptide-A + Fibrinopeptide-B | several | 3.4.21.5 | - | -
actase | Chymotrypsin-C-Substrates + H2O => N-Terminal amino acid + C-terminal proteinogenic amino-acid residue | several | 3.4.21.7 | - | -
RXN-15221 | 3,6-dideoxy-L-arabino-hexose <=> aldehydo-3,6-dideoxy-L-arabino-hexose | several | - | - | -
D-threitol:NADP+ oxidoreductase | D-Threitol + NADP <=> D-Erythrulose + NADPH + H+ | several | 1.1.1.162 | - | -
(R)-Acetoin racemase | ACTN <=> (-)-acetoin | several | 5.1.2.4 | - | -
RXN-18421 | 12-ethyl-8-propylbacteriochlorophyllide c + 2 S-Adenosyl-L-methionine + H2O => 2 5'-Deoxyadenosine + 12-ethyl-8-propylbacteriochlorophyllide e + 2 L-Methionine + 2 H+ | several | 1.17.98.2 | - | -
NAD+-ferredoxin reductase | NAD + H+ + Reduced-2-4Fe-4S-Ferredoxins <=> NADH + Oxidized-2-4Fe-4S-Ferredoxins | several | 1.18.1.3 | - | -
RXN-15220 | 3,6-dideoxy-D-xylo-hexose => Abequose | several | - | - | -
(-)-gamma-cadinene cyclase | (2Z,6E)-Farnesyl diphosphate => (-)-gamma-cadinene + PPi | several | 4.2.3.62 | - | -
RXN0-5181 | n WATER => Maltohexaose | several | 3.2.1.1 | - | -
(+)-cubenene synthase | Farnesyldiphosphate => (+)-Cubenene + PPi | several | 4.2.3.63 | - | -
RXN-14039 | (2E)-3-methyl-5-[(1R,2S,8aS)-1,2,5,5-tetramethyl-1,2,3,5,6,7,8,8a-octahydronaphthalen-1-yl]pent-2-en-1-yl diphosphate + H2O => (13R)-isotuberculosinol + PPi | several | 3.1.7.9 | - | 21228491
RXN-15219 | (2R,4S,5R)-2,4,5-trihydroxyhexanal => 3,6-dideoxy-D-ribo-hexose | several | - | - | -
(+)-epicubenol synthase | Farnesyldiphosphate + H2O => (+)-Epicubenol + PPi | several | 4.2.3.64 | - | -
RXN-19177 | (2E,8E,10E,12E,14E,16E,18E,20E,22E,24E,26E,28E,34E)-2,8,12,16,21,25,29,35-octamethyl-5,32-di(prop-1-en-2-yl)hexatriaconta-2,8,10,12,14,16,18,20,22,24,26,28,34-tridecaene-1,36-diol => sarprenoxanthin | several | - | - | -
ATP:tropomyosin O-phosphotransferase | ATP + Tropomyocins <=> ADP + Phosphotropomyocins | several | 2.7.11.28 | - | -
RXN-20429 | H2O + a [DNA]-nucleotide-3'-phosphoglycolate => 3-Hydroxy-Terminated-DNAs + 2-Phosphoglycolate + H+ | several | - | - | -
RXN-18419 | (31R)-8-ethyl-12-methylbacteriochlorophyllide c + 2 S-Adenosyl-L-methionine + H2O => 2 5'-Deoxyadenosine + (31R)-8-ethyl-12-methylbacteriochlorophyllide e + 2 L-Methionine + 2 H+ | several | 1.17.98.2 | - | -
RXN-20274 | NADPH + O2 + H+ + 7-(3-amino-5-hydroxyphenyl)-7-hydroxy-2,6-dimethyl-3,5-dioxoheptanoyl-[ansamycin PKS] => NADP + 7-(3-amino-2,5-dihydroxyphenyl)-7-hydroxy-2,6-dimethyl-3,5-dioxoheptanoyl-[ansaycin PKS] + H2O | several | - | - | -
(9R)-LOX | Linolenate + O2 => (10E,12Z,15Z)-(9R)-9-hydroperoxyoctadeca-10,12,15-trienoate | several | 1.13.11.61 | - | -
(2E,6E)-farnesyl-diphosphate diphosphohydrolase (drimenol-forming) | Farnesyldiphosphate + H2O => (-)-drim-7-en-11-ol + PPi | several | 4.2.3.194 | - | -
RXN-19012 | (-)-drim-7-en-11-ol + O2 + Red-NADPH-Hemoprotein-Reductases => drimendiol + Flavin + H2O | several | 1.14.14.72 | - | -
C3 proactivator convertase | H2O + complement factor B => complement factor Ba + complement factor Bb | several | 3.4.21.46 | - | -
CPN | Proteins-Basic-C-terminal-Amino-Acids + H2O => Basic-Amino-Acids + C-terminal proteinogenic amino-acid residue | several | 3.4.17.3 | - | -
16S rRNA (uracil1498-N3)-methyltransferase | 16S rRNA uracil + S-Adenosyl-L-methionine => 16S rRNA containing N3-methylated uridine + S-Adenosyl-homocysteine + H+ | several | 2.1.1.313 | - | -
S-Adenosyl-L-methionine:tyramine N-methyltransferase | S-Adenosyl-L-methionine + Tyramine => S-Adenosyl-homocysteine + N-Methyltyramine + H+ | several | 2.1.1.27 | - | -
RXN-18417 | 12-ethyl-8-isobutylbacteriochlorophyllide c + 2 S-Adenosyl-L-methionine + H2O => 2 5'-Deoxyadenosine + 12-ethyl-8-isobutylbacteriochlorophyllide e + 2 L-Methionine + 2 H+ | several | 1.17.98.2 | - | -
Gly-X carboxypeptidase | Peptide-with-penultimate-Glycine + H2O => alpha-Amino acid + C-terminal L-amino acid-glycine residue | several | 3.4.17.4 | - | -
(5-L-glutamyl)-peptide:amino-acid 5-glutamyltransferase | 5-L-GLUTAMYL-PEPTIDE + alpha-Amino acid => 5-L-Glutamyl amino acid + 2 H+ + C-terminal proteinogenic amino-acid residue | several | 2.3.2.2 | - | -
16S rRNA (uracil1498-N3)-methyltransferase | 16S rRNA uracil + S-Adenosyl-L-methionine => 16S rRNA containing N3-methylated uridine + S-Adenosyl-homocysteine + H+ | several | 2.1.1.312 | - | -
RXN0-5141 | 4-nitrobenzaldehyde + NADPH + H+ => (4-nitrophenyl)methanol + NADP | several | 1.1.1.91 | - | -
MASP-2 | C4-Proteins + H2O => C4a-Proteins + C4b-Proteins | several | 3.4.21.42 | - | -
C3b inactivator | C4b-Proteins + H2O => C4c-Proteins + C4d-Proteins | several | 3.4.21.45 | - | -
3.4.22.60-RXN | Caspase-7-Substrates + H2O => 2 H+ + Peptide-with-C-terminal-Aspartate + C-terminal proteinogenic amino-acid residue | several | 3.4.22.60 | - | -
RXN-15844 | 16S rRNA cytosine + S-Adenosyl-L-methionine => tRNA containing 5-methylcytosine + S-Adenosyl-homocysteine + H+ | several | 2.1.1.311 | - | -
RXN0-5131 | IS30-Insertion-Sequences <=> IS30-with-Integrated-Transposon | several | - | - | -
RXN-18415 | (31R)-8,12-diethylbacteriochlorophyllide c + 2 S-Adenosyl-L-methionine + H2O => 2 5'-Deoxyadenosine + (31R)-8,12-diethylbacteriochlorophyllide e + 2 L-Methionine + 2 H+ | several | 1.17.98.2 | - | 10841582
3.4.11.1-RXN | Protein-With-N-Terminal-X-Pro + H2O => Amino-Acids-20 + H+ + Protein-With-N-Terminal-Pro | several | 3.4.11.9, 3.4.11.1 | - | -
C1r esterase | H2O + complement subcomponent C1s => Activated-Complement-C1s | several | 3.4.21.41 | - | -
2.7.11.13-RXN | ATP + -Thr- <=> ADP + MAP-Kinase-L-Phosphothreonine + H+ | several | 2.7.12.2 | - | -
RXN-15843 | 16S rRNA cytosine + S-Adenosyl-L-methionine => tRNA containing 5-methylcytosine + S-Adenosyl-homocysteine + H+ | several | 2.1.1.310 | - | -
2.7.11.10-RXN | ATP + IkB-proteins <=> ADP + Phosphorylated-IkB-proteins | several | 2.7.11.10 | - | -
3.4.21.92-RXN | Chymotrypsin-C-Substrates + H2O => N-Terminal amino acid + C-terminal proteinogenic amino-acid residue | several | 3.4.21.4 | - | -
RXN0-307 | NADH + Ox-Hybrid-Cluster-Proteins => NAD + Red-Hybrid-Cluster-Proteins | several | - | - | -
RXN-14021 | 2-(acetylamino)-2-deoxy-3-O-(4-deoxy-2-O-sulfonato-alpha-L-threo-hex-4-enopyranuronosyl)-beta-D-galactopyranose + H2O => 4-deoxy-2-O-sulfonato-L-threo-hex-5-ulosuronate + N-acetyl-D-galactosamine | several | 3.2.1.180, 3.2.1.179 | - | 10441389
RXN-15842 | 16S rRNA guanine + S-Adenosyl-L-methionine => S-Adenosyl-homocysteine + 16S-rRNA-7-methylguanine1405 | several | 2.1.1.309 | - | -
RXN-14019 | beta-Carotene + 2 NADH + 2 O2 + 2 H+ => (2R,2'R)-beta-carotene-2,2'-diol + 2 NAD + 2 H2O | several | - | - | -
RXN-11884 | 24-dehydrolophenol <=> 4-methylzymosterol | several | 5.3.3.5 | - | -
Hageman factor (activated) | Factor-VII + H2O => Factor-VIIa | several | 3.4.21.38 | - | -
RXN-12973 | H2O + a dihomo gamma linolenoyl [acp] => Acyl carrier protein + 8,11,14-Icosatrienoate + H+ | several | 3.1.2.14 | - | -
UDP-glucose:N6-alkylaminopurine 7-glucosyltransferase | UDP-glucose + an N6-alkylaminopurine => N6-Alkylaminopurine-glucoside + H+ + UDP | several | 2.4.1.118 | - | -
RXN-17754 | 6-O-alpha-D-galactopyranosyl-D-gluconic acid + H2O => alpha-D-Galactose + GLCN | several | - | - | -
Amylomaltase (maltopentaose) | CARBON-MONOXIDE-DEHYDROGENASE-APO-FORM + Ni2+ <=> Holo-CO-dehydrogenases | several | - | - | -
RXN-19156 | S-Methyl-L-methionine + H2O => Methyl sulfide + L-Homoserine + H+ | several | 3.3.1.2 | - | -
RXN-19155 | S-Adenosyl-L-methionine + H2O => Adenosine + L-Methionine + H+ | several | 3.13.1.8 | - | -
RXN-12742 | Androsterone + NADP <=> DHA + NADPH + H+ | several | - | - | -
RXN-20214 | DHA + 3-phosphoadenylylsulfate => Adenosine 3-5-bisphosphate + 3-beta-hydroxyandrost-5-en-17-one 3-sulfate + H+ | several | 2.8.2.15 | - | -
3-beta-hydroxysteroid sulfate sulfatase | 3-beta-hydroxyandrost-5-en-17-one 3-sulfate + H2O => DHA + H+ + Sulfate | several | 3.1.6.2 | - | -
RXN-17752 | (5Z)-3,8-dioxooct-5-enoyl-CoA => 2-hydroxycyclohepta-1,4,6-triene-1-carboxyl-CoA + H2O | several | - | - | 22398448
RXN0-7103 | 2-hydroxycyclohepta-1,4,6-triene-1-carboxyl-CoA + H2O => CoA + 2-hydroxycyclohepta-1,4,6-triene-1-carboxylate + H+ | several | - | - | -
cycloeucalenol lyase (cyclopropane-decyclizing) | (3beta,9beta)-4beta-demethyl-9,19-cyclolanost-24-en-3-ol => 29-norlanosterol | several | - | - | -
4alpha,14alpha-dimethyl-5alpha-cholesta-8,24-dien-3beta-ol 14-demethylase | 29-norlanosterol + 3 O2 + 3 Red-NADPH-Hemoprotein-Reductases => 4alpha-methyl-5alpha-cholesta-8,14,24-trien-3beta-ol + Formate + 3 Flavin + H+ + 4 H2O | several | 1.14.14.154 | - | -
sterol,NADPH:oxygen oxidoreductase (14-methyl cleaving) | 4alpha-methyl-5alpha-cholesta-8,14,24-trien-3beta-ol + NADPH + H+ => 4-methylzymosterol + NADP | several | - | - | -
rxn04191 | Taxa-4(20),11(12)-dien-5alpha,13alpha-diol <=> 10-Deacetyl-2-debenzoylbaccatin III | several | - | - | 12089320
rxn04192 | 10beta,14beta-Dihydroxytaxa-4(20),11-dien-5alpha-yl acetate <=> 10-Deacetyl-2-debenzoylbaccatin III | several | - | - | 12089320
PAB1040 (gene name) | Cytidine-56-tRNAs + S-Adenosyl-L-methionine => 2-O-methylcytidine-56-tRNAs + S-Adenosyl-homocysteine + H+ | several | 2.1.1.206 | - | -
ATP-dependent hexokinase | ATP + D-Hexoses => ADP + D-Hexose 6-phosphate + H+ | several | 2.7.1.1 | - | -
12,13-Diacylphorbate 12-acylhydrolase | Phorbol-12,13-dibutyrate + H2O => Butyrate + Phorbol 13-butanoate + H+ | several | 3.1.1.51 | - | -
RXN-17749 | L-galactono-1,5-lactone + H2O => L-Galactonate + H+ | several | - | - | 24963813
RXN-20402 | Long-Chain-Acyl-CoAs + 2-amino-1,3-dihydroxysphingoid base(1+) => CoA + a long-chain ceramide + H+ | several | - | - | -
coformycin:NADP+ 8-oxidoreductase | Coformycin + NADP <=> 8-Oxocoformycin + NADPH + 2 H+ | several | 1.1.1.235 | - | -
S-adenosyl-L-methionine:tRNA (cytidine32/uridine32-2'-O)-methyltransferase | S-Adenosyl-L-methionine + Uridine32-in-tRNA => 2'-O-methyluridine-containing rRNA + S-Adenosyl-homocysteine + H+ | several | 2.1.1.200 | - | -
Uca pugilator collagenolytic proteinase | Brachyurin-Substrates + H2O => 2 H+ + 2 C-terminal proteinogenic amino-acid residue | several | 3.4.21.32 | - | -
S-adenosyl-L-methionine:tRNA (cytidine32/uridine32-2'-O)-methyltransferase | Cytidine-32-tRNAs + S-Adenosyl-L-methionine => 2-O-Methylcytidine-32-tRNAs + S-Adenosyl-homocysteine + H+ | several | 2.1.1.200, 2.1.1.205 | - | -
Phloretin 1,3,5-trihydroxy-benzenehydrolase | Phloretin + H2O => Phloroglucinol + Phloretate + H+ | several | 3.7.1.4 | - | -
RXN-14005 | 8-OH-dADP + H2O => 2'-deoxy-8-oxo-5'-O-phosphonato-8-hydroadenosine + H+ + Phosphate | several | - | - | 22556419
S-adenosyl-L-methionine:tRNA (cytidine34/5-carboxymethylaminomethyluridine34-2'-O)-methyltransferase | 5-carbo-me-ami-me-ur-34-tRNALeu + S-Adenosyl-L-methionine => 5-CarboxyMeAmMe-2-O-MeU34-tRNALeu + S-Adenosyl-homocysteine + H+ | several | 2.1.1.207 | - | -
3.4.22.57-RXN | Brachyurin-Substrates + H2O => 2 H+ + 2 C-terminal proteinogenic amino-acid residue | several | 3.4.22.57 | - | -
deoxyinosine diphosphate phosphatase | dIDP + H2O => dIMP + H+ + Phosphate | several | 3.6.1.64 | - | 20385596
RXN-20399 | Lignoceroyl-CoA + Phytosphingosine => CoA + (2S,3S,4R)-N-tetracosanoyl-2-amino-1,3,4-octadecanetriol + H+ | several | - | - | -
3.4.21.92-RXN | Chymotrypsin-C-Substrates + H2O => N-Terminal amino acid + C-terminal proteinogenic amino-acid residue | several | 3.4.21.3 | - | -
BCKDH | Phospho-3-Methyl-2-Oxobut-Dehydrogenases + H2O => 3-Methyl-2-Oxobut-Dehydrogenases + Phosphate | several | 3.1.3.52 | - | -
L-threo-3-phenylserine benzaldehyde-lyase | (2S,3S)-2-amino-3-hydroxy-3-phenylpropanoate => Benzaldehyde + Glycine | several | 4.1.2.26 | - | -
RXN-17744 | 2 NADPH + 2 H+ + strcoa => CoA + 1-hydroxyoctadecane + 2 NADP | several | 1.2.1.84 | - | -
RXN-20398 | 26:0 CoA(4-) + Phytosphingosine => CoA + N-(hexacosanoyl)-4-hydroxysphinganine + H+ | several | - | - | -
2.7.11.8-RXN | ATP + Fas-activated serine/threonine protein <=> ADP + Fas-activated serine/threonine phosphoprotein | several | 2.7.11.8 | - | -
S-adenosyl-L-methionine:tRNA (cytidine34/5-carboxymethylaminomethyluridine34-2'-O)-methyltransferase | Cytidine-34-tRNAs + S-Adenosyl-L-methionine => 2-O-Methylcytidine-34-tRNAs + S-Adenosyl-homocysteine + H+ | several | 2.1.1.207 | - | -
RXN-14002 | 8-oxo-GDP + H2O => 7,8-dihydro-8-oxo-guanosine 5'-phosphate + H+ + Phosphate | several | - | - | 22556419
(5Z,9E,14Z)-(8xi,11R,12S)-11,12-Epoxy-8-hydroxyicosa-5,9,14- | Hepoxilin A3 + H2O => Trioxilin A3 | several | 3.3.2.7 | - | -
activated blood-coagulation factor XI | Christmas factor + H2O => Factor-IXa | several | 3.4.21.27 | - | -
NADH:L-cystine oxidoreductase | Cystine + NADH + H+ => 2 L-Cysteine + NAD | several | 1.8.1.6 | - | -
RXN-17743 | 2 NADPH + Palmitoyl-CoA + 2 H+ => CoA + Hexadecanol + 2 NADP | several | 1.2.1.84 | - | -
RXN-18472 | 3-OH-Meromycolyl-ACP-24-to-45 => Trans-Delta2-meromycolyl-ACP-24-to-45 + H2O | several | - | - | -
LDP-Glc | (R)-N(6)-dihydrolipoyl-L-lysine residue + NAD => Lipoyl-Protein-N6-lipoyllysine + NADH + H+ | several | 1.8.1.4 | - | -
rRNA pseudouridine synthase | 16S rRNA uracil <=> 16S-rRNA-pseudouridine516 | several | - | - | -
L-Cystine Lysteine-lyase (deaminating) | Cystine + H2O => NH3 + Pyruvate + Thiocysteine | several | 4.4.1.35 | - | -
RXN-13999 | 16S rRNA cytosine + S-Adenosyl-L-methionine => S-Adenosyl-homocysteine + 3-methylcytosine in RNA | several | 2.1.1.268 | - | 21518805, 21518804
Deg1 | a uridine38/39 in tRNA <=> a pseudouridine38/39 in tRNA | several | 5.4.99.45 | - | -
S-adenosyl-L-methionine:tRNAThr (cytosine32-N3)-methyltransferase | 16S rRNA cytosine + S-Adenosyl-L-methionine => S-Adenosyl-homocysteine + N3-Methylcytosine-32-tRNA-Thr | several | 2.1.1.268 | - | 21518805, 21518804
RXN-20393 | Palmitoyl-CoA + 2-amino-1,3-dihydroxysphingoid base(1+) => a C16 ceramide + CoA + H+ | several | - | - | -
RXN-15195 | Octopamine => 4-[(Z)-2-aminoethenyl]phenol + H+ + H2O | several | - | - | -
RXN-15196 | 4-[(Z)-2-aminoethenyl]phenol + H+ => 4-(2-iminoethyl)phenol | several | - | - | -
RXN-15197 | 4-(2-iminoethyl)phenol + H2O => NH3 + 4-Hydroxyphenylacetaldehyde | several | - | - | -
DNMT2 (gene name) | Cytosine-38-in-tRNAs + S-Adenosyl-L-methionine => 5-Methylcytosine-38-in-tRNAs + S-Adenosyl-homocysteine + H+ | several | 2.1.1.204 | - | -
ADAR1 | 16S -rRNA adenine + H+ + H2O <=> NH3 + Hypoxanthine-37-In-tRNA-Alanines | several | 3.5.4.33 | - | 21507956, 19602623, 15677468, 12110595, 17554781, 21602302
RXN-20392 | strcoa + 2-amino-1,3-dihydroxysphingoid base(1+) => CoA + a C18 ceramide + H+ | several | - | - | -
RXN-12723 | Chloroxanthin + H2O => 1,1',2,2',7,8-hexahydro-psi,psi-carotene-1,1'-diol | several | 4.2.1.131 | - | 12745254
ADAR1 | 16S -rRNA adenine + H+ + H2O <=> NH3 + Hypoxanthine-37-In-tRNA-Alanines | several | 3.5.4.34 | - | 10430867, 9707437, 10629039
activated Christmas factor | Factor-X + H2O => Factor-Xa | several | 3.4.21.22 | - | -
1,1'-dihydroxy-1,1',2,2'-tetrahydrolycopene hydro-lyase (1-hydroxy-1,2-dihydrolycopene-forming) | Rhodopin + H2O => 1,1',2.2'-tetrahydro-psi,psi-caroten-1,1'-diol | several | 4.2.1.131 | - | -
apoB mRNA editing complex | 16S rRNA cytosine + H+ + H2O <=> NH3 + 16S rRNA uracil | several | 3.5.4.35 | - | 19407206
Nucleoside triphosphate pyrophosphorylase (dttp) | TTP + H2O => PPi + H+ + dTMP | several | 3.6.1.9 | - | -
RXN-17139 | 1-(3-Methoxy-4-hydroxyphenyl)-2-(2-methoxyphenoxy)-1,3-propanediol + H2O2 => Guaiacol + Glycolaldehyde + Vanillin + H2O | several | 1.11.1.16 | - | 25649492
apoB mRNA editing complex | 16S rRNA cytosine + H+ + H2O <=> NH3 + 16S rRNA uracil | several | 3.5.4.36 | - | 15273326, 10373583, 8280158, 12881431
activated Christmas factor | Factor-X + H2O => Factor-Xa | several | 3.4.21.21 | - | -
single-stranded DNA(cytosine) aminohydrolase | Cytidine-In-Single-Stranded-DNAs + H+ + H2O <=> NH3 + 2'-deoxyuridine in DNA | several | 3.5.4.38 | - | 17060445, 17893327, 19766322, 17889624, 12799424
4'-hydroxyisoflavone methyltransferase | 4prime-Hydroxyflavanones + S-Adenosyl-L-methionine => 4-Methoxyflavanones + S-Adenosyl-homocysteine + H+ | several | 2.1.1.231 | - | -
Atropine acylhydrolase | Atropine + H2O => H+ + Tropate + Tropine | several | 3.1.1.10 | - | -
RXN-17138 | 1-(3,4-dimethoxyphenyl)-2-(2-methoxyphenoxy)propane-1,3-diol + H2O2 => Guaiacol + Glycolaldehyde + Veratraldehyde + H2O | several | 1.11.1.14 | - | 25649492
ADAR1 | 16S -rRNA adenine + H+ + H2O <=> NH3 + Hypoxanthine-37-In-tRNA-Alanines | several | 3.5.4.37 | - | 16141067, 9614652, 8144588, 11421361
RXN-15192 | (-)-Sympatol => 4-[(E)-2-(methylamino)ethenyl]phenol + H2O | several | - | - | -
RXN-15193 | 4-[(E)-2-(methylamino)ethenyl]phenol => 4-[(2Z)-2-(methylimino)ethyl]phenol | several | - | - | -
RXN-15194 | 4-[(2Z)-2-(methylimino)ethyl]phenol + H2O => 4-Hydroxyphenylacetaldehyde + Methanamine | several | - | - | -
23S rRNA (uridine2552-2'-O)-methyltransferase | 23S-rRNA-uridine-2552 + S-Adenosyl-L-methionine => 23S-rRNA-2-O-methyluridine2552 + S-Adenosyl-homocysteine + H+ | several | 2.1.1.166 | - | -
RXN0-5101 | N-Ethylmaleimide + NADPH + H+ => 1-ETHYL-PYRROLIDINE-2,5-DIONE + NADP | several | - | - | -
23S RNA PSI746 synthase | 23S-rRNA-uridine746 => 23S-rRNA-pseudouridine746 | several | 5.4.99.29 | - | -
NADPH-cytochrome-c2 reductase | NADPH + 2 Oxidized-cytochromes-c2 <=> NADP + H+ + 2 Reduced-cytochromes-c2 | several | 1.6.2.5 | - | -
3.4.21.92-RXN | Chymotrypsin-C-Substrates + H2O => N-Terminal amino acid + C-terminal proteinogenic amino-acid residue | several | 3.4.21.2 | - | -
Pus9p | Uridine32-in-tRNA => a pseudouridine32 in tRNA | several | 5.4.99.28 | - | -
Pus7 protein | a tRNA uridine13 => a pseudouridine13 in tRNA | several | 5.4.99.27 | - | -
5-methyluridine54 tRNA methyltransferase | S-Adenosyl-L-methionine + 16S rRNA uracil => S-Adenosyl-homocysteine + H+ + a 5-methyluracil54 in tRNA | several | 2.1.1.35 | - | -
RXN-17136 | 2 (3,4-dimethoxyphenyl)methanol + H2O2 => 2 (3,4-dimethoxyphenyl)methanol radical + 2 H2O | several | 1.11.1.14 | - | -
RXN-17137 | 2 (3,4-dimethoxyphenyl)methanol radical + Compound-III + H2O2 + H+ => Compound-I + 2 Veratraldehyde + 3 H2O | several | - | - | -
ATP/hamamelose 2'-phosphotransferase | ATP + D-Hamamelose <=> ADP + D-hamamelose 2'-phosphate + H+ | several | 2.7.1.102 | - | -
RXN-16315 | Cullin-N-NEDD8-yl-L-Lysine + H2O => Protein-L-lysine + C-terminal glycine residue | several | 3.4.19.15 | - | -
RXN-18794 | ATP + C-terminal glycine residue + -Cys- => AMP + PPi + S-SAMP-SAP-E1-L-cysteine | several | 6.2.1.55 | - | -
TruC | a tRNA uridine65 => a pseudouridine65 in tRNA | several | 5.4.99.26 | - | -
AMP-activated kinase | ATP + Dep-HMG-CoA-reductase-NADPH-kinases <=> ADP + HMG-CoA-reductase-NADPH-kinases | several | 2.7.11.3 | - | -
nucleoside-triphosphatase (XTP) | H2O + XTP => H+ + Phosphate + XDP | several | - | - | -
Pus10 | a tRNA uridine55 => a pseudouridine55 in tRNA | several | 5.4.99.25 | - | -
1-chlorohexane halidohydrolase | 1-Haloalkanes + H2O => Halide + H+ + Primary-Alcohols | several | 3.8.1.5 | - | -
alcohol oxidase | O2 + Primary-Alcohols => Aldehydes + H2O2 | several | 1.1.3.13 | - | -
ADHIIB | 2 Oxidized-Azurins + Primary-Alcohols => Aldehydes + 2 H+ + 2 Reduced-Azurins | several | 1.1.9.1 | - | -
23S rRNA pseudouridine955/2504/2580 synthase | 23S-rRNA-uridine955-2504-2580 => 23S-rRNA-pseudouridine955-2504-2580 | several | 5.4.99.24 | - | -
3.4.22.54-RXN | Brachyurin-Substrates + H2O => 2 H+ + 2 C-terminal proteinogenic amino-acid residue | several | 3.4.22.54 | - | -
23S rRNA pseudouridine1911/1915/1917 synthase | 23S-rRNA-uridine1911-1915-1917 => 23S-rRNA-pseudouridine1911-1915-1917 | several | 5.4.99.23 | - | -
PSUI | a tRNA uridine38-40 => a pseudouridine38-40 in tRNA | several | 5.4.99.12 | - | -
KLK13 | Renin-2-Precursors + H2O => Renin-2-heavy-chains + Renin-2-light-chains | several | 3.4.21.119 | - | -
RXN-15186 | O-aminobenzaldehyde + NADH + O2 => Anthranilate + NAD + H2O | several | - | - | 16662784
23S rRNA pseudouridine2605 synthase | 23S-rRNA-uridine2605 => 23S-rRNA-pseudouridine2605 | several | 5.4.99.22 | - | -
ATP:[3-methyl-2-oxobutanoate dehydrogenase (acetyl-transferring)] phosphotransferase | ATP + Branched-chain-2-keto-acid-deHase <=> ADP + Branched-chain-2-keto-acid-deH-P | several | 2.7.11.4 | - | -
RXN-8833 | 4-Chloronitrobenzene + 2 NADPH + 2 H+ => 1-chloro-4-hydroxylaminobenzene + 2 NADP + H2O | several | 1.7.1.16 | - | -
RXN0-5065 | 3,4-dihydroxyphenylacetyl-CoA + H2O => CoA + Homoprotocatechuate + H+ | several | - | - | -
23S rRNA pseudouridine2604 synthase | 23S-rRNA-uridine2604 => 23S-rRNA-pseudouridine2604 | several | 5.4.99.21 | - | -
23S rRNA pseudouridine2457 synthase | 23S-rRNA-uridine2457 => 23S-rRNA-pseudouridine2457 | several | 5.4.99.20 | - | -
RXN-18468 | NADH + H+ + O-(S-(2E)-enoylpantetheine-4'-phosphoryl)-L-serine residue => Meromycolyl-ACP + NAD | several | 1.3.1.118 | - | -
16S PsiI516 synthase | 16S-rRNA-uridine516 => 16S-rRNA-pseudouridine516 | several | 5.4.99.19 | - | -
7-methylguanine transfer ribonucleate methylase | Guanine46-in-tRNA + S-Adenosyl-L-methionine => S-Adenosyl-homocysteine + an N7-methylguanine46 in tRNA | several | 2.1.1.33 | - | -
RXN-18390 | Fluorobenzene + NADH + O2 + H+ => 4-Fluorophenol + NAD + H2O | several | 1.14.13.236 | - | 15126473
RXN-18391 | 4-Fluorophenol + NADH + O2 + H+ => 4-Fluorocatechol + NAD + H2O | several | 1.14.13.236 | - | 15126473
RXN-8830 | (2Z,4E)-2-amino-5-methyl-6-oxohexa-2,4-dienoate <=> 5-methyl-picolinate + H2O | several | - | - | -
RXN-16459 | 4-hydroxybenzoate 1-phenylethylidene + H2O => 4-Hydroxybenzoate + acetophenone hydrazone + H+ | several | - | - | 25583978
RXN-20374 | 3beta-hydroxy-4alpha-carboxy-sterols + NAD => 3-Oxosteroids + CO2 + NADH | several | - | - | -
RXN0-5062 | Pre-tRNA-3-prime-half-molecules + Pre-tRNA-5-prime-half-molecules <=> a ligated tRNA with a 2'-5' linkage | several | - | - | -
RXN-11827 | (2R,3R,4S,5R)-hexane-1,2,3,4,5,6-hexol + NAD <=> NADH + H+ + D-Psicose | several | 1.1.1.15 | - | 13373783
RXN-14969 | D-Altrose <=> D-Psicose | several | 5.3.1.3 | - | -
SpoIVB peptidase | SpoIVB-peptidase-precursors + H2O => SpoIVB-peptidases | several | 3.4.21.116 | - | -
RXN-15149 | 1-Aminocyclopropane-1-carboxylate => 2-Aminobut-2-enoate + H+ | several | - | - | -
RXN-11826 | D-Gulitol + NAD <=> keto-L-fructose + NADH + H+ | several | 1.1.1.15 | - | 13373783
RXN-19107 | 2'-OH-BDE68 + S-Adenosyl-L-methionine => S-Adenosyl-homocysteine + 1,5-dibromo-3-(2,4-dibromophenoxy)-2-methoxybenzene | several | - | - | -
RXN-20372 | Sphinganine + 26:0 CoA(4-) => CoA + N-(hexacosanoyl)-sphinganine + H+ | several | - | - | -
D-xylitol 2-dehydrogenase | NAD + Xylitol <=> L-Lyxulose + NADH + H+ | several | 1.1.1.15 | - | -
S-adenosyl-L-methionine:tRNA (adenine-6-N-)-methyltransferase | S-Adenosyl-L-methionine + 16S -rRNA adenine => S-Adenosyl-homocysteine + H+ + a tRNA containing N6-methyladenine | several | 2.1.1.55 | - | -
RXN-19106 | 3,5-dibromo-2-(2,4-dibromophenoxy)phenol + S-Adenosyl-L-methionine => S-Adenosyl-homocysteine + 1,5-dibromo-2-(2,4-dibromophenoxy)-3-methoxybenzene | several | - | - | -
RXN-20371 | Lignoceroyl-CoA + Sphinganine => CoA + N-(tetracosanoyl)-sphinganine + H+ | several | - | - | -
IPNV Vp4 peptidase | MONOMER-12955 + H2O => MONOMER-12956 + MONOMER-12957 + MONOMER-12958 | several | 3.4.21.115 | - | -
Cypridina-luciferin:oxygen 2-oxidoreductase(decarboxylating) | Cypridina luciferin + O2 => CO2 + hn + Oxidized Cypridina luciferin | several | 1.13.12.6 | - | -
RXN-19105 | 2,4-dibromo-6-(2,4-dibromo-6-hydroxyphenoxy)phenol + S-Adenosyl-L-methionine => S-Adenosyl-homocysteine + 2MeO,6'OH-BDE68 + H+ | several | - | - | -
RXN-17726 | Lactulose + H2O => D-Fructose + beta D-Galactose | several | - | - | -
RXN-15800 | ATP + 4-methoxy-2,2'-bipyrrole-5-carbaldehyde + 2-undecyl-1H-pyrrole <=> ADP + undecylprodiginine + H+ + Phosphate | several | - | - | 15853884